Histidine metabolism in Tannerella forsythia 92A2
Subsystem of 203275.8 (emmamglass/ProbioticsAndWomensHealth), a genome-scale metabolic model of Tannerella forsythia 92A2. It holds 6 reactions and 7 genes.
The model file names no subsystems; reactions are grouped by the subsystem or pathway that their identifiers have in BiGG, VMH, KEGG or MetaCyc, so a group may be only a fragment of its pathway.
Identifiers like tfo:BFO_0770 are KEGG genes, often of other species, which seem to stand in for this genome's matching genes.

1. 5-Formiminotetrahydrofolate:L-glutamate N-formiminotransferase (rxn01641_c), EC 2.1.2.5
   5-Formiminotetrahydrofolate + L-Glutamate <=> N-Formimino-L-glutamate + Tetrahydrofolate  (cytosol)
   Genes: tfo:BFO_0770 or acf:AciM339_1462

2. Histidinol dehydrogenase (rxn19896_c), EC 1.1.1.23
   L-Histidinol + NAD <=> NADH + H+ + L-Histidinal  (cytosol)
   Genes: tpi:TREPR_3204

3. Histidinal dehydrogenase (rxn19892_c), EC 1.1.1.23
   L-Histidinal + H2O + NAD <=> NADH + 2 H+ + L-Histidine  (cytosol)
   Genes: tpi:TREPR_3204

4. L-Histidine Ammonia-Lyase (Urocanate-Forming) (rxn00867_c), EC 4.3.1.3
   L-Histidine => Urocanate + NH3  (cytosol)
   Genes: tfo:BFO_0774 or tfo:BFO_0733

5. 4,5-Dihydro-4-oxo-5-imidazolepropanoate hydro-lyase (rxn02085_c), EC 4.2.1.49
   4-Imidazolone-5-propanoate <=> H2O + Urocanate  (cytosol)
   Genes: tfo:BFO_0766

6. 4-imidazolone-5-propanoate amidohydrolase (rxn01642_c), EC 3.5.2.7
   H2O + 4-Imidazolone-5-propanoate => N-Formimino-L-glutamate  (cytosol)
   Genes: tfo:BFO_0771

Genes: tfo:BFO_0774, tfo:BFO_0733, tfo:BFO_0770, acf:AciM339_1462, tpi:TREPR_3204, tfo:BFO_0766, tfo:BFO_0771